Biosynthesis of various plant secondary metabolites - Geobacter sp. SVR
KEGG pathway gev00999
Organism: Geobacter sp. SVR (Prokaryotes > Bacteria > Thermodesulfobacteriota > Geobacter)
Projected from a reference pathway through KEGG orthologs, so not all of it need apply to this organism.
Class: Metabolism > Biosynthesis of other secondary metabolites

Reactions
- L-Methionine => S-Adenosyl-L-methionine. Orthophosphate + Diphosphate + S-Adenosyl-L-methionine <=> ATP + L-Methionine + H2O (R00177, EC 2.5.1.6). Catalysed by S-adenosylmethionine synthetase: metK (GSVR_42080).
- 3-Dehydroshikimate => 3,5-Dehydroshikimate. 3-Dehydroshikimate + NADP+ <=> 3,5-Dehydroshikimate + NADPH + H+ (R12885, EC 1.1.1.25). Catalysed by shikimate dehydrogenase: aroE (GSVR_14300).
